One subsystem of Shewanella_putrefaciens_CN-32_SEED_model (yw595/SEED), a genome-scale metabolic model of Shewanella putrefaciens: 8 reactions and 11 genes.

1. Hexanoyl-CoA:acetyl-CoA C-acyltransferase, EC 2.3.1.16
   Acetyl-CoA + Hexanoyl-CoA <-> CoA + 3-Oxooctanoyl-CoA  (cytosol)
   Genes: (peg.12) or (peg.1273) or (peg.2262)

2. Lauroyl-CoA:acetyl-CoA C-acyltransferase, EC 2.3.1.16
   Acetyl-CoA + Lauroyl-CoA <-> CoA + 3-Oxotetradecanoyl-CoA  (cytosol)
   Genes: (peg.12) or (peg.1273) or (peg.2262)

3. Palmitate:CoA ligase (AMP-forming), EC 6.2.1.3
   ATP + CoA + H+ + Palmitate -> PPi + AMP + Palmitoyl-CoA  (cytosol)
   Genes: (peg.1321) or (peg.1531) or (peg.1571) or (peg.1608) or (peg.2416) or (peg.3358) or (peg.61) or (peg.877)

4. myristoyl-CoA:acetylCoA C-myristoyltransferase, EC 2.3.1.16
   Acetyl-CoA + Myristoyl-CoA <-> CoA + 3-Oxopalmitoyl-CoA  (cytosol)
   Genes: (peg.12) or (peg.1273) or (peg.2262)

5. Acetyl-CoA:acetyl-CoA C-acetyltransferase, EC 2.3.1.9
   Acetyl-CoA + Butyryl-CoA <-> CoA + 3-Oxohexanoyl-CoA  (cytosol)
   Genes: (peg.12) or (peg.1273) or (peg.2262)

6. Decanoyl-CoA:acetyl-CoA C-acyltransferase, EC 2.3.1.16
   Acetyl-CoA + Decanoyl-CoA <-> CoA + 3-Oxododecanoyl-CoA  (cytosol)
   Genes: (peg.12) or (peg.1273) or (peg.2262)

7. Acetyl-CoA:acetyl-CoA C-acetyltransferase, EC 2.3.1.9
   2 Acetyl-CoA <-> CoA + Acetoacetyl-CoA  (cytosol)
   Genes: (peg.12) or (peg.1273) or (peg.2262)

8. Octanoyl-CoA:acetyl-CoA C-acyltransferase, EC 2.3.1.16
   Acetyl-CoA + Octanoyl-CoA <-> CoA + 3-Oxodecanoyl-CoA  (cytosol)
   Genes: (peg.12) or (peg.1273) or (peg.2262)

Subsystem: n-Phenylalkanoic acid degradation